A KEGG organism pathway
Organism: Caldicellulosiruptor acetigenus I77R1B (Prokaryotes > Bacteria > other Bacillota > Caldicellulosiruptor)
Genes are placed on KEGG's reference pathway by orthology. The organism may not use every step.

Reactions
* UDP-N-acetyl-alpha-D-glucosamine => UDP-N-acetyl-3-(1-carboxyvinyl)-D-glucosamine. Phosphoenolpyruvate + UDP-N-acetyl-alpha-D-glucosamine <=> UDP-N-acetyl-3-(1-carboxyvinyl)-D-glucosamine + Orthophosphate (R00660, EC 2.5.1.7). Catalysed by UDP-N-acetylglucosamine 1-carboxyvinyltransferase: Calkr_0588, Calkr_0184, Calkr_1934.
* UDP-N-acetyl-3-(1-carboxyvinyl)-D-glucosamine => UDP-N-acetylmuramate. UDP-N-acetylmuramate + NAD+ <=> UDP-N-acetyl-3-(1-carboxyvinyl)-D-glucosamine + NADH + H+ (R03191, EC 1.3.1.98). Catalysed by UDP-N-acetylmuramate dehydrogenase: Calkr_0279.
* UDP-N-acetylmuramate => UDP-N-acetylmuramoyl-L-alanine. ATP + UDP-N-acetylmuramate + L-Alanine <=> ADP + Orthophosphate + UDP-N-acetylmuramoyl-L-alanine (R03193, EC 6.3.2.8). Catalysed by UDP-N-acetylmuramate--alanine ligase: Calkr_2055.
* UDP-N-acetylmuramoyl-L-alanine => UDP-N-acetylmuramoyl-L-alanyl-D-glutamate. ATP + UDP-N-acetylmuramoyl-L-alanine + D-Glutamate <=> ADP + Orthophosphate + UDP-N-acetylmuramoyl-L-alanyl-D-glutamate (R02783, EC 6.3.2.9). Catalysed by UDP-N-acetylmuramoylalanine--D-glutamate ligase: Calkr_1937.
* UDP-N-acetylmuramoyl-L-alanyl-gamma-D-glutamyl-L-lysine + D-Alanyl-D-alanine => UDPMurNAc(oyl-L-Ala-D-gamma-Glu-L-Lys-D-Ala-D-Ala). ATP + UDP-N-acetylmuramoyl-L-alanyl-gamma-D-glutamyl-L-lysine + D-Alanyl-D-alanine <=> ADP + Orthophosphate + UDPMurNAc(oyl-L-Ala-D-gamma-Glu-L-Lys-D-Ala-D-Ala) (R04573, EC 6.3.2.10). Catalysed by UDP-N-acetylmuramoyl-tripeptide--D-alanyl-D-alanine ligase: Calkr_1939.
* UDPMurNAc(oyl-L-Ala-D-gamma-Glu-L-Lys-D-Ala-D-Ala) + di-trans,poly-cis-Undecaprenyl phosphate => MurAc(oyl-L-Ala-D-gamma-Glu-L-Lys-D-Ala-D-Ala)-diphospho-undecaprenol. UDPMurNAc(oyl-L-Ala-D-gamma-Glu-L-Lys-D-Ala-D-Ala) + di-trans,poly-cis-Undecaprenyl phosphate <=> UMP + MurAc(oyl-L-Ala-D-gamma-Glu-L-Lys-D-Ala-D-Ala)-diphospho-undecaprenol (R05629, EC 2.7.8.13). Catalysed by phospho-N-acetylmuramoyl-pentapeptide-transferase: Calkr_1938.
* MurAc(oyl-L-Ala-D-gamma-Glu-L-Lys-D-Ala-D-Ala)-diphospho-undecaprenol => Undecaprenyl-diphospho-N-acetylmuramoyl-(N-acetylglucosamine)-L-alanyl-gamma-D-glutamyl-L-lysyl-D-alanyl-D-alanine. MurAc(oyl-L-Ala-D-gamma-Glu-L-Lys-D-Ala-D-Ala)-diphospho-undecaprenol + UDP-N-acetyl-alpha-D-glucosamine <=> Undecaprenyl-diphospho-N-acetylmuramoyl-(N-acetylglucosamine)-L-alanyl-gamma-D-glutamyl-L-lysyl-D-alanyl-D-alanine + UDP (R05662, EC 2.4.1.227). Catalysed by UDP-N-acetylglucosamine--N-acetylmuramyl-(pentapeptide) pyrophosphoryl-undecaprenol N-acetylglucosamine transferase: Calkr_1935.
* Undecaprenyl-diphospho-N-acetylmuramoyl-(N-acetylglucosamine)-L-alanyl-gamma-D-glutamyl-L-lysyl-D-alanyl-D-alanine => Undecaprenyl-diphospho-N-acetylmuramoyl-(N-acetylglucosamine)-L-alanyl-D-isoglutaminyl-L-lysyl-D-alanyl-D-alanine. ATP + Undecaprenyl-diphospho-N-acetylmuramoyl-(N-acetylglucosamine)-L-alanyl-gamma-D-glutamyl-L-lysyl-D-alanyl-D-alanine + Ammonia <=> ADP + Orthophosphate + Undecaprenyl-diphospho-N-acetylmuramoyl-(N-acetylglucosamine)-L-alanyl-D-isoglutaminyl-L-lysyl-D-alanyl-D-alanine (R05030, EC 6.3.5.13). Catalysed by lipid II isoglutaminyl synthase (glutamine-hydrolysing): Calkr_0888; lipid II isoglutaminyl synthase (glutamine-hydrolysing): Calkr_0887.
* UDP-N-acetylmuramoyl-L-alanyl-D-glutamate => UDP-N-acetylmuramoyl-L-alanyl-gamma-D-glutamyl-meso-2,6-diaminopimelate. ATP + UDP-N-acetylmuramoyl-L-alanyl-D-glutamate + meso-2,6-Diaminoheptanedioate <=> ADP + Orthophosphate + UDP-N-acetylmuramoyl-L-alanyl-gamma-D-glutamyl-meso-2,6-diaminopimelate (R02788, EC 6.3.2.13). Catalysed by UDP-N-acetylmuramoyl-L-alanyl-D-glutamate--2,6-diaminopimelate ligase: Calkr_1940.
* UDP-N-acetylmuramoyl-L-alanyl-gamma-D-glutamyl-meso-2,6-diaminopimelate + D-Alanyl-D-alanine => UDP-N-acetylmuramoyl-L-alanyl-D-glutamyl-6-carboxy-L-lysyl-D-alanyl-D-alanine. ATP + UDP-N-acetylmuramoyl-L-alanyl-gamma-D-glutamyl-meso-2,6-diaminopimelate + D-Alanyl-D-alanine <=> ADP + Orthophosphate + UDP-N-acetylmuramoyl-L-alanyl-D-glutamyl-6-carboxy-L-lysyl-D-alanyl-D-alanine (R04617, EC 6.3.2.10). Catalysed by UDP-N-acetylmuramoyl-tripeptide--D-alanyl-D-alanine ligase: Calkr_1939.
* UDP-N-acetylmuramoyl-L-alanyl-D-glutamyl-6-carboxy-L-lysyl-D-alanyl-D-alanine + di-trans,poly-cis-Undecaprenyl phosphate => Undecaprenyl-diphospho-N-acetylmuramoyl-L-alanyl-D-glutamyl-meso-2,6-diaminopimeloyl-D-alanyl-D-alanine. UDP-N-acetylmuramoyl-L-alanyl-D-glutamyl-6-carboxy-L-lysyl-D-alanyl-D-alanine + di-trans,poly-cis-Undecaprenyl phosphate <=> UMP + Undecaprenyl-diphospho-N-acetylmuramoyl-L-alanyl-D-glutamyl-meso-2,6-diaminopimeloyl-D-alanyl-D-alanine (R05630, EC 2.7.8.13). Catalysed by phospho-N-acetylmuramoyl-pentapeptide-transferase: Calkr_1938.
* Undecaprenyl-diphospho-N-acetylmuramoyl-L-alanyl-D-glutamyl-meso-2,6-diaminopimeloyl-D-alanyl-D-alanine => Undecaprenyl-diphospho-N-acetylmuramoyl-(N-acetylglucosamine)-L-alanyl-D-glutamyl-meso-2,6-diaminopimeloyl-D-alanyl-D-alanine. Undecaprenyl-diphospho-N-acetylmuramoyl-L-alanyl-D-glutamyl-meso-2,6-diaminopimeloyl-D-alanyl-D-alanine + UDP-N-acetyl-alpha-D-glucosamine <=> Undecaprenyl-diphospho-N-acetylmuramoyl-(N-acetylglucosamine)-L-alanyl-D-glutamyl-meso-2,6-diaminopimeloyl-D-alanyl-D-alanine + UDP (R05032, EC 2.4.1.227). Catalysed by UDP-N-acetylglucosamine--N-acetylmuramyl-(pentapeptide) pyrophosphoryl-undecaprenol N-acetylglucosamine transferase: Calkr_1935.
* UDP-N-acetyl-3-(1-carboxyvinyl)-D-glucosamine => UDP-N-acetylmuramate. UDP-N-acetylmuramate + NADP+ <=> UDP-N-acetyl-3-(1-carboxyvinyl)-D-glucosamine + NADPH + H+ (R03192, EC 1.3.1.98). Catalysed by UDP-N-acetylmuramate dehydrogenase: Calkr_0279.
* D-Alanine <=> D-Alanyl-D-alanine. ATP + 2 D-Alanine <=> ADP + Orthophosphate + D-Alanyl-D-alanine (R01150, EC 6.3.2.4). Catalysed by D-alanine-D-alanine ligase: Calkr_0526.
* trans,trans-Farnesyl diphosphate => di-trans,poly-cis-Undecaprenyl diphosphate. trans,trans-Farnesyl diphosphate + 8 Isopentenyl diphosphate <=> di-trans,poly-cis-Undecaprenyl diphosphate + 8 Diphosphate (R06447, EC 2.5.1.31). Catalysed by undecaprenyl diphosphate synthase: Calkr_0860.
* di-trans,poly-cis-Undecaprenyl diphosphate => di-trans,poly-cis-Undecaprenyl phosphate. di-trans,poly-cis-Undecaprenyl diphosphate + H2O <=> di-trans,poly-cis-Undecaprenyl phosphate + Orthophosphate (R05627, EC 3.6.1.27). Catalysed by undecaprenyl-diphosphatase: Calkr_0839.

Other genes on the map
* Calkr_2521: penicillin-binding protein, 1A family [K05366; EC 2.4.99.28, 3.4.16.4]
* Calkr_1289: penicillin-binding protein 2 [K05515; EC 3.4.16.4]
* Calkr_1941: stage V sporulation protein D [K08384]
* Calkr_1263: Serine-type D-Ala-D-Ala carboxypeptidase [K07258; EC 3.4.16.4]
* Calkr_1237: peptidase S11 D-alanyl-D-alanine carboxypeptidase 1 [K07258; EC 3.4.16.4]
* Calkr_1589: Serine-type D-Ala-D-Ala carboxypeptidase [K07258; EC 3.4.16.4]

Name of this pathway: Peptidoglycan biosynthesis - Caldicellulosiruptor acetigenus I77R1B
KEGG pathway cki00550
Class: Metabolism > Glycan biosynthesis and metabolism
